AGORA2 Escherichia coli P0304777 10: Citric acid cycle
Organism: Escherichia coli P0304777 10
25 reactions and 34 genes.

reaction | equation | compartment | EC | gene rule | PMID
ACONTa: aconitase (half-reaction A, Citrate hydro-lyase) | Citrate <=> cis-Aconitate + H2O | cytosol | 4.2.1.3 | ECP030477710_RS02725 or (ECP030477710_RS08965 and ECP030477710_RS08965) | -
ACONTb: aconitase (half-reaction B, Isocitrate hydro-lyase) | cis-Aconitate + H2O <=> Isocitrate | cytosol | 4.2.1.3 | ECP030477710_RS02725 or (ECP030477710_RS08965 and ECP030477710_RS08965) | -
ICDHxi: isocitrate dehydrogenase NAD irreversible | Isocitrate + NAD+ => 2-Oxoglutarate + CO2 + NADH | cytosol | - | - | -
r0163c: 2-oxoglutarate dehydrogenase | 2-Oxoglutarate + H+ + Thiamine diphosphate => 3-Carboxy-1-hydroxypropyl-ThPP + CO2 | cytosol | 1.2.4.2 | 1116171.3.1107_11.peg or 1116171.3.1108_12.peg or 1116171.3.535_13.peg | -
3CARLPDH: 3-Carboxy-1-hydroxypropyl-ThPP:lipoamide | 3-Carboxy-1-hydroxypropyl-ThPP + lipoamide <=> S-Succinyldihydrolipoamide + Thiamine diphosphate | cytosol | 1.2.4.2 | 1116171.3.1107_11.peg or 1116171.3.1108_12.peg or 1116171.3.535_13.peg | -
ICDHy: Isocitrate Dehydrogenase (NADP) | Isocitrate + NADP+ => 2-Oxoglutarate + CO2 + NADPH | cytosol | 1.1.1.42 | 1116171.3.1589_7.peg | -
ICL: Isocitrate lyase | Isocitrate => glyoxylate + Succinate | cytosol | 4.1.3.1 | 1116171.3.4704_41.peg | -
SUCD1i: succinate dehydrogenase | FAD + Succinate => FADH2 + Fumarate | cytosol | - | - | -
FRD2: fumarate reductase | Fumarate + Menaquinol 8 => Menaquinone 8 + Succinate | cytosol | 1.3.99.1 | 1116171.3.4851_26.peg or 1116171.3.4852_24.peg | -
MDH3: Malate dehydrogenase (menaquinone 8 as acceptor) | L-malate + Menaquinone 8 => Menaquinol 8 + Oxaloacetate | cytosol | 1.1.5.4 | 1116171.3.2762_40.peg | -
MDH: Malate Dehydrogenase | L-malate + NAD+ <=> H+ + NADH + Oxaloacetate | cytosol | 1.1.1.299, 1.1.1.37 | 1116171.3.1231_38.peg or 1116171.3.3920_38.peg | -
OAASr: Oxaloacetate synthase, reversible | Citrate + CoA + H+ <=> Acetyl-CoA + H2O + Oxaloacetate | cytosol | 2.3.3.1, 2.3.3.3, 4.1.3.7 | 1116171.3.1101.peg | -
PPCK: phosphoenolpyruvate carboxykinase | ATP + Oxaloacetate => ADP + CO2 + Phosphoenolpyruvate | cytosol | 4.1.1.49 | - | -
SUCDimq: succinate dehydrogenase (irreversible) (menaquinone8) | Menaquinone 8 + Succinate => Fumarate + Menaquinol 8 | cytosol | - | 1116171.3.1102_29.peg or 1116171.3.1103_33.peg or 1116171.3.4901_27.peg | -
FRD3: fumarate reductase | 2-Demethylmenaquinol 8 + Fumarate => 2-Demethylmenaquinone 8 + Succinate | cytosol | 1.3.99.1 | 1116171.3.4851_26.peg or 1116171.3.4852_24.peg | -
SUCDi: succinate dehydrogenase (irreversible) | Ubiquinone-8 + Succinate => Fumarate + Ubiquinol-8 | cytosol | 1.3.5.2 | 1116171.3.1102_29.peg or 1116171.3.1103_33.peg or 1116171.3.4901_27.peg | -
FRD7: fumarate reductase | Fumarate + Ubiquinol-8 => Ubiquinone-8 + Succinate | cytosol | 1.3.99.1 | - | -
SUCOAS: succinyl-CoA synthetase (ADP-forming) | ATP + CoA + Succinate <=> ADP + phosphate + Succinyl-CoA | cytosol | 6.2.1.5 | 1116171.3.1109_21.peg or 1116171.3.1110_20.peg | -
r0556ci: succinyl-CoA:enzyme N6-(dihydrolipoyl)lysine S-succinyltransferase, irreversible | dihydrolipoamide + Succinyl-CoA => S-Succinyldihydrolipoamide + CoA | cytosol | - | 1116171.3.1107_11.peg or 1116171.3.1108_12.peg or 1116171.3.535_13.peg | -
FUM: Fumarase | Fumarate + H2O <=> L-malate | cytosol | 4.2.1.2 | 1116171.3.2123_36.peg or 1116171.3.2124_34.peg or 1116171.3.4817_34.peg or 1116171.3.4835_36.peg | -
MALFADOi: (S)-Malate:FAD oxidoreductase, irreversible | FAD + L-malate => FADH2 + Oxaloacetate | cytosol | - | ECP030477710_RS13985 | -
MDH2: Malate dehydrogenase (ubiquinone 8 as acceptor) | L-malate + Ubiquinone-8 => Oxaloacetate + Ubiquinol-8 | cytosol | 1.1.5.4 | 1116171.3.2762_40.peg | -
ME1: malic enzyme (NAD) | L-malate + NAD+ => CO2 + NADH + Pyruvate | cytosol | 1.1.1.38 | ECP030477710_RS09865 | -
CITL: Citrate Lyase | Citrate => Acetate + Oxaloacetate | cytosol | 4.1.3.6 | ECP030477710_RS04995 or ECP030477710_RS04990 or ECP030477710_RS05000 | -
SUCD4: succinate dehyrdogenase | FADH2 + Ubiquinone-8 <=> FAD + Ubiquinol-8 | cytosol | 1.3.99.1 | ((ECP030477710_RS05515 or ECP030477710_RS24510) and (ECP030477710_RS05510 or ECP030477710_RS24775 or ECP030477710_RS24515)) or ECP030477710_RS05500 or ECP030477710_RS05505 | -

Genes: 1116171.3.1107_11.peg, 1116171.3.1108_12.peg, 1116171.3.535_13.peg, ECP030477710_RS02725, ECP030477710_RS08965, ECP030477710_RS04995, ECP030477710_RS04990, ECP030477710_RS05000, 1116171.3.4851_26.peg, 1116171.3.4852_24.peg, 1116171.3.2123_36.peg, 1116171.3.2124_34.peg, 1116171.3.4817_34.peg, 1116171.3.4835_36.peg, 1116171.3.1589_7.peg, 1116171.3.4704_41.peg, ECP030477710_RS13985, 1116171.3.1231_38.peg, 1116171.3.3920_38.peg, 1116171.3.2762_40.peg, ECP030477710_RS09865, 1116171.3.1101.peg, ECP030477710_RS05515, ECP030477710_RS24510, ECP030477710_RS05510, ECP030477710_RS24775, ECP030477710_RS24515, ECP030477710_RS05500, ECP030477710_RS05505, 1116171.3.1102_29.peg, 1116171.3.1103_33.peg, 1116171.3.4901_27.peg, 1116171.3.1109_21.peg, 1116171.3.1110_20.peg